Pathway: Nucleotide metabolism - Achromobacter sp. B7
KEGG pathway achb01232
Organism: Achromobacter sp. B7 (Prokaryotes > Bacteria > Betaproteobacteria > Achromobacter)
Derived from the reference map by orthology, which does not show that the pathway is active here.
Class: Pathway map

[Deoxyribonucleotide biosynthesis, ADP/GDP/CDP/UDP => dATP/dGTP/dCTP/dUTP (module M00053, complete in this genome)]
Step 1: ADP => dADP. dADP + Thioredoxin disulfide + H2O <=> Thioredoxin + ADP (R02017, EC 1.17.4.1). Catalysed by ribonucleoside-diphosphate reductase alpha chain: DVB37_02695; ribonucleoside-diphosphate reductase beta chain: DVB37_02690.
Step 2: dADP <=> dATP. ATP + dADP <=> ADP + dATP (R01137, EC 2.7.4.6). Catalysed by nucleoside-diphosphate kinase: DVB37_08590.
Step 3: New starting compound: GDP => dGDP. dGDP + Thioredoxin disulfide + H2O <=> GDP + Thioredoxin (R02019, EC 1.17.4.1). Catalysed by ribonucleoside-diphosphate reductase alpha chain: DVB37_02695; ribonucleoside-diphosphate reductase beta chain: DVB37_02690.
Step 4: dGDP <=> dGTP. ATP + dGDP <=> ADP + dGTP (R01857, EC 2.7.4.6). Catalysed by nucleoside-diphosphate kinase: DVB37_08590.
Step 5: New starting compound: CDP => dCDP. dCDP + Thioredoxin disulfide + H2O <=> Thioredoxin + CDP (R02024, EC 1.17.4.1). Catalysed by ribonucleoside-diphosphate reductase alpha chain: DVB37_02695; ribonucleoside-diphosphate reductase beta chain: DVB37_02690.
Step 6: dCDP <=> dCTP. ATP + dCDP <=> ADP + dCTP (R02326, EC 2.7.4.6). Catalysed by nucleoside-diphosphate kinase: DVB37_08590.
Step 7: New starting compound: UDP <=> dUDP. dUDP + Thioredoxin disulfide + H2O <=> Thioredoxin + UDP (R02018, EC 1.17.4.1). Catalysed by ribonucleoside-diphosphate reductase alpha chain: DVB37_02695; ribonucleoside-diphosphate reductase beta chain: DVB37_02690.
Step 8: dUDP <=> dUTP. ATP + dUDP <=> ADP + dUTP (R02331, EC 2.7.4.6). Catalysed by nucleoside-diphosphate kinase: DVB37_08590.

[Guanine ribonucleotide biosynthesis, IMP => GDP,GTP (module M00050, complete in this genome)]
Step 1: IMP => Xanthosine 5'-phosphate. IMP + NAD+ + H2O <=> Xanthosine 5'-phosphate + NADH + H+ (R01130, EC 1.1.1.205). Catalysed by IMP dehydrogenase: DVB37_11350.
Step 2: Xanthosine 5'-phosphate => GMP. ATP + Xanthosine 5'-phosphate + Ammonia <=> AMP + Diphosphate + GMP (R01230, EC 6.3.5.2). Catalysed by GMP synthase (glutamine-hydrolysing): DVB37_10825, DVB37_11355. Alternatively: ATP + Xanthosine 5'-phosphate + L-Glutamine + H2O <=> AMP + Diphosphate + GMP + L-Glutamate (R01231, EC 6.3.5.2). Catalysed by GMP synthase (glutamine-hydrolysing): DVB37_10825, DVB37_11355.
Step 3: GMP <=> GDP. ATP + GMP <=> ADP + GDP (R00332, EC 2.7.4.8). Catalysed by guanylate kinase: DVB37_12760.
Step 4: GDP <=> GTP. ATP + GDP <=> ADP + GTP (R00330, EC 2.7.4.6). Catalysed by nucleoside-diphosphate kinase: DVB37_08590.

[Pyrimidine ribonucleotide biosynthesis, UMP => UDP/UTP,CDP/CTP (module M00052, complete in this genome)]
Step 1: UMP <=> UDP. ATP + UMP <=> ADP + UDP (R00158, EC 2.7.4.22). Catalysed by uridylate kinase: DVB37_10730.
Step 2: UDP <=> UTP. ATP + UDP <=> ADP + UTP (R00156, EC 2.7.4.6). Catalysed by nucleoside-diphosphate kinase: DVB37_08590.
Step 3: UTP => CTP. ATP + UTP + Ammonia <=> ADP + Orthophosphate + CTP (R00571, EC 6.3.4.2). Catalysed by CTP synthase: DVB37_06290. Alternatively: ATP + UTP + L-Glutamine + H2O <=> ADP + Orthophosphate + CTP + L-Glutamate (R00573, EC 6.3.4.2). Catalysed by CTP synthase: DVB37_06290.
Step 4: CTP <=> CDP. ATP + CDP <=> ADP + CTP (R00570, EC 2.7.4.6). Catalysed by nucleoside-diphosphate kinase: DVB37_08590.

[Adenine ribonucleotide degradation, AMP => Urate (module M00958, complete in this genome)]
Step 1: AMP => IMP. Reaction R00181. No gene is listed for this step.
Step 2: IMP => Inosine. IMP + H2O <=> Inosine + Orthophosphate (R01126, EC 3.1.3.5). Catalysed by 5'-nucleotidase: DVB37_25480; 5'/3'-nucleotidase: surE (DVB37_12515).
Step 3: From the substrate of step 1: AMP => Adenosine. AMP + H2O <=> Adenosine + Orthophosphate (R00183, EC 3.1.3.5). Catalysed by 5'-nucleotidase: DVB37_25480; 5'/3'-nucleotidase: surE.
Step 4: Adenosine => Inosine. Adenosine + H2O <=> Inosine + Ammonia (R01560, EC 3.5.4.4). Catalysed by purine-nucleoside/S-methyl-5'-thioadenosine phosphorylase / adenosine deaminase: pgeF (DVB37_06605).
Step 5: Inosine <=> Hypoxanthine. Inosine + Orthophosphate <=> Hypoxanthine + alpha-D-Ribose 1-phosphate (R01863, EC 2.4.2.1). Catalysed by purine-nucleoside/S-methyl-5'-thioadenosine phosphorylase / adenosine deaminase: pgeF.
Step 6: Hypoxanthine => Xanthine. Hypoxanthine + NAD+ + H2O <=> Xanthine + NADH + H+ (R01768, EC 1.17.1.4). Catalysed by xanthine dehydrogenase YagR molybdenum-binding subunit: DVB37_19060; xanthine dehydrogenase YagS FAD-binding subunit: DVB37_19065; xanthine dehydrogenase YagT iron-sulfur-binding subunit: DVB37_19070.
Step 7: Xanthine => Urate. Xanthine + NAD+ + H2O <=> Urate + NADH + H+ (R02103, EC 1.17.1.4). Catalysed by xanthine dehydrogenase YagR molybdenum-binding subunit: DVB37_19060; xanthine dehydrogenase YagS FAD-binding subunit: DVB37_19065; xanthine dehydrogenase YagT iron-sulfur-binding subunit: DVB37_19070.

[Adenine ribonucleotide biosynthesis, IMP => ADP,ATP (module M00049, complete in this genome)]
Step 1: IMP => N6-(1,2-Dicarboxyethyl)-AMP. GTP + IMP + L-Aspartate <=> GDP + Orthophosphate + N6-(1,2-Dicarboxyethyl)-AMP (R01135, EC 6.3.4.4). Catalysed by adenylosuccinate synthase: DVB37_08660.
Step 2: N6-(1,2-Dicarboxyethyl)-AMP => AMP. N6-(1,2-Dicarboxyethyl)-AMP <=> Fumarate + AMP (R01083, EC 4.3.2.2). Catalysed by adenylosuccinate lyase: DVB37_07710.
Step 3: AMP <=> ADP. ATP + AMP <=> 2 ADP (R00127, EC 2.7.4.3). Catalysed by adenylate kinase: DVB37_16765.
Step 4: ADP <=> ATP. ATP + NDP <=> ADP + Nucleoside triphosphate (R00331, EC 2.7.4.6). Catalysed by nucleoside-diphosphate kinase: DVB37_08590.

[Pyrimidine deoxyribonucleotide biosynthesis, UDP => dTTP (module M00938, partly present)]
Step 1: UDP <=> dUDP. Reaction R02018 (DVB37_02695, DVB37_02690), as in step 7 of module M00053.
Step 2: dUDP <=> dUTP. Reaction R02331 (DVB37_08590), as in step 8 of module M00053.
Step 3: dUTP => dUMP. Reaction R02100. No gene is listed for this step.
Step 4: dUMP => dTMP. dUMP + 5,10-Methylenetetrahydrofolate <=> Dihydrofolate + dTMP (R02101, EC 2.1.1.45). Catalysed by thymidylate synthase: DVB37_24140.
Step 5: dTMP => dTDP. ATP + dTMP <=> ADP + dTDP (R02094, EC 2.7.4.9). Catalysed by dTMP kinase: DVB37_10895.
Step 6: dTDP <=> dTTP. ATP + dTDP <=> ADP + dTTP (R02093, EC 2.7.4.6). Catalysed by nucleoside-diphosphate kinase: DVB37_08590.

[Guanine ribonucleotide degradation, GMP => Urate (module M00959, partly present)]
Step 1: GMP => Guanosine. GMP + H2O <=> Guanosine + Orthophosphate (R01227, EC 3.1.3.5). Catalysed by 5'-nucleotidase: DVB37_25480; 5'/3'-nucleotidase: surE.
Step 2: Guanosine <=> Guanine. Guanosine + Orthophosphate <=> Guanine + alpha-D-Ribose 1-phosphate (R02147, EC 2.4.2.1). Catalysed by purine-nucleoside/S-methyl-5'-thioadenosine phosphorylase / adenosine deaminase: pgeF.
Step 3: Guanine => Xanthine. Reaction R01676. No gene is listed for this step.
Step 4: Xanthine => Urate. Reaction R02103 (DVB37_19060, DVB37_19065, DVB37_19070), as in step 7 of module M00958.

[Further reactions]
* AMP => Adenine. AMP + H2O <=> Adenine + D-Ribose 5-phosphate (R00182, EC 3.2.2.4). Catalysed by AMP nucleosidase: DVB37_12785.
* Adenine <=> AMP. AMP + Diphosphate <=> Adenine + 5-Phospho-alpha-D-ribose 1-diphosphate (R00190, EC 2.4.2.7). Catalysed by adenine phosphoribosyltransferase: DVB37_26435.
* Adenine => Hypoxanthine. Adenine + H2O <=> Hypoxanthine + Ammonia (R01244, EC 3.5.4.2). Catalysed by adenine deaminase: DVB37_17270.
* dGTP => Deoxyguanosine. dGTP + H2O <=> Deoxyguanosine + Triphosphate (R01856, EC 3.1.5.1). Catalysed by dGTPase: DVB37_27510.
* dGMP => Deoxyguanosine. dGMP + H2O <=> Deoxyguanosine + Orthophosphate (R01968, EC 3.1.3.5). Catalysed by 5'-nucleotidase: DVB37_25480; 5'/3'-nucleotidase: surE.
* dGMP <=> dGDP. ATP + dGMP <=> ADP + dGDP (R02090, EC 2.7.4.8). Catalysed by guanylate kinase: DVB37_12760.
* Cytosine => Uracil. Cytosine + H2O <=> Uracil + Ammonia (R00974, EC 3.5.4.1). Catalysed by cytosine/creatinine deaminase: DVB37_00195.
* Uracil => UMP. UMP + Diphosphate <=> Uracil + 5-Phospho-alpha-D-ribose 1-diphosphate (R00966, EC 2.4.2.9). Catalysed by uracil phosphoribosyltransferase: DVB37_21710.
* UMP => Uridine. UMP + H2O <=> Uridine + Orthophosphate (R00963, EC 3.1.3.5). Catalysed by 5'-nucleotidase: DVB37_25480; 5'/3'-nucleotidase: surE.
* CMP => Cytidine. CMP + H2O <=> Cytidine + Orthophosphate (R00511, EC 3.1.3.5). Catalysed by 5'-nucleotidase: DVB37_25480; 5'/3'-nucleotidase: surE.
* CMP <=> CDP. ATP + CMP <=> ADP + CDP (R00512, EC 2.7.4.25). Catalysed by CMP/dCMP kinase: DVB37_06805.
* dUMP => dUDP. ATP + dUMP <=> ADP + dUDP (R02098, EC 2.7.4.9). Catalysed by dTMP kinase: DVB37_10895.
* dUMP => Deoxyuridine. dUMP + H2O <=> Deoxyuridine + Orthophosphate (R02102, EC 3.1.3.5). Catalysed by 5'-nucleotidase: DVB37_25480; 5'/3'-nucleotidase: surE.
* dCMP => Deoxycytidine. dCMP + H2O <=> Deoxycytidine + Orthophosphate (R01664, EC 3.1.3.5). Catalysed by 5'-nucleotidase: DVB37_25480; 5'/3'-nucleotidase: surE.
* dCMP <=> dCDP. ATP + dCMP <=> ADP + dCDP (R01665, EC 2.7.4.25). Catalysed by CMP/dCMP kinase: DVB37_06805.
* dCTP => dUTP. dCTP + H2O <=> dUTP + Ammonia (R02325, EC 3.5.4.13). Catalysed by dCTP deaminase: DVB37_24265.
* dTMP => Thymidine. dTMP + H2O <=> Thymidine + Orthophosphate (R01569, EC 3.1.3.5). Catalysed by 5'-nucleotidase: DVB37_25480; 5'/3'-nucleotidase: surE.
* dTTP => dTMP. dTTP + H2O <=> dTMP + Diphosphate (R11323, EC 3.6.1.-). Catalysed by nucleoside triphosphate pyrophosphatase: DVB37_08255.
* Adenosine <=> AMP. ATP + Adenosine <=> ADP + AMP (R00185, EC 2.7.1.20). Catalysed by adenosine kinase: DVB37_02645.
* Adenosine <=> Adenine. Adenosine + Orthophosphate <=> Adenine + alpha-D-Ribose 1-phosphate (R01561, EC 2.4.2.1). Catalysed by purine-nucleoside/S-methyl-5'-thioadenosine phosphorylase / adenosine deaminase: pgeF.
* Xanthosine 5'-phosphate => Xanthosine. Xanthosine 5'-phosphate + H2O <=> Xanthosine + Orthophosphate (R02719, EC 3.1.3.5). Catalysed by 5'-nucleotidase: DVB37_25480; 5'/3'-nucleotidase: surE.
* UTP => UMP. UTP + H2O <=> UMP + Diphosphate (R00662, EC 3.6.1.-). Catalysed by nucleoside triphosphate pyrophosphatase: DVB37_08255; UTP pyrophosphatase: DVB37_10695.
* CTP => CMP. CTP + H2O <=> CMP + Diphosphate (R00515, EC 3.6.1.-). Catalysed by nucleoside triphosphate pyrophosphatase: DVB37_08255.
* XTP => Xanthosine 5'-phosphate. XTP + H2O <=> Xanthosine 5'-phosphate + Diphosphate (R02720, EC 3.6.1.66). Catalysed by XTP/dITP diphosphohydrolase: rdgB (DVB37_12835).
* dIDP <=> dITP. ATP + dIDP <=> ADP + dITP (R03530, EC 2.7.4.6). Catalysed by nucleoside-diphosphate kinase: DVB37_08590.
* dITP => 2'-Deoxyinosine 5'-phosphate. dITP + H2O <=> 2'-Deoxyinosine 5'-phosphate + Diphosphate (R03531, EC 3.6.1.66). Catalysed by XTP/dITP diphosphohydrolase: rdgB.
* 2'-Deoxyinosine 5'-phosphate => Deoxyinosine. 2'-Deoxyinosine 5'-phosphate + H2O <=> Deoxyinosine + Orthophosphate (R12958, EC 3.1.3.5). Catalysed by 5'-nucleotidase: DVB37_25480; 5'/3'-nucleotidase: surE.
* IDP <=> ITP. ATP + IDP <=> ADP + ITP (R00722, EC 2.7.4.6). Catalysed by nucleoside-diphosphate kinase: DVB37_08590.
* dAMP <=> dADP. ATP + dAMP <=> ADP + dADP (R01547, EC 2.7.4.3). Catalysed by adenylate kinase: DVB37_16765.
* dAMP => Deoxyadenosine. dAMP + H2O <=> Deoxyadenosine + Orthophosphate (R02088, EC 3.1.3.5). Catalysed by 5'-nucleotidase: DVB37_25480; 5'/3'-nucleotidase: surE.

[Modules complete in this genome]
* Adenine ribonucleotide biosynthesis, IMP => ADP,ATP (M00049)
* Guanine ribonucleotide biosynthesis, IMP => GDP,GTP (M00050)
* Pyrimidine ribonucleotide biosynthesis, UMP => UDP/UTP,CDP/CTP (M00052)
* Deoxyribonucleotide biosynthesis, ADP/GDP/CDP/UDP => dATP/dGTP/dCTP/dUTP (M00053)
* Adenine ribonucleotide degradation, AMP => Urate (M00958)
